# Microbial metabolism in diverse environments - Bifidobacterium animalis subsp. lactis B420
KEGG pathway blw01120
Organism: Bifidobacterium animalis subsp. lactis B420 (Prokaryotes > Bacteria > Actinomycetota > Bifidobacterium)
Projected from a reference pathway through KEGG orthologs, so not all of it need apply to this organism.
Class: Pathway map

Pentose phosphate pathway (Pentose phosphate cycle) (module M00004, complete in this genome):
1) beta-D-Glucose 6-phosphate <=> D-Glucono-1,5-lactone 6-phosphate. beta-D-Glucose 6-phosphate + NADP+ <=> D-Glucono-1,5-lactone 6-phosphate + NADPH + H+ (R02736, EC 1.1.1.363, 1.1.1.49). Catalysed by glucose-6-phosphate 1-dehydrogenase: W7Y_1040. Alternatively: beta-D-Glucose 6-phosphate + NAD+ <=> D-Glucono-1,5-lactone 6-phosphate + NADH + H+ (R10907, EC 1.1.1.363). Catalysed by glucose-6-phosphate 1-dehydrogenase: W7Y_1040.
2) D-Glucono-1,5-lactone 6-phosphate <=> 6-Phospho-D-gluconate. D-Glucono-1,5-lactone 6-phosphate + H2O <=> 6-Phospho-D-gluconate (R02035, EC 3.1.1.31). Catalysed by 6-phosphogluconolactonase: W7Y_1042.
3) 6-Phospho-D-gluconate <=> D-Ribulose 5-phosphate. 6-Phospho-D-gluconate + NADP+ <=> D-Ribulose 5-phosphate + CO2 + NADPH + H+ (R01528, EC 1.1.1.44). Catalysed by 6-phosphogluconate dehydrogenase: W7Y_1043. Alternatively: 6-Phospho-D-gluconate + NAD+ <=> D-Ribulose 5-phosphate + CO2 + NADH + H+ (R10221, EC 1.1.1.343). Catalysed by 6-phosphogluconate dehydrogenase: W7Y_1043.
4) D-Ribulose 5-phosphate <=> D-Xylulose 5-phosphate (R01529, EC 5.1.3.1). Catalysed by ribulose-phosphate 3-epimerase: W7Y_0794.
5) From the product of step 3: D-Ribulose 5-phosphate <=> D-Ribose 5-phosphate. D-Ribose 5-phosphate <=> D-Ribulose 5-phosphate (R01056, EC 5.3.1.6). Catalysed by ribose 5-phosphate isomerase A: W7Y_0422.
6) D-Ribose 5-phosphate + D-Xylulose 5-phosphate <=> Sedoheptulose 7-phosphate + D-Glyceraldehyde 3-phosphate. Sedoheptulose 7-phosphate + D-Glyceraldehyde 3-phosphate <=> D-Ribose 5-phosphate + D-Xylulose 5-phosphate (R01641, EC 2.2.1.1). Catalysed by transketolase: W7Y_0844.
7) Sedoheptulose 7-phosphate + D-Glyceraldehyde 3-phosphate <=> D-Erythrose 4-phosphate + D-Fructose 6-phosphate (R08575, EC 2.2.1.2). Catalysed by transaldolase: W7Y_0845.
8) D-Erythrose 4-phosphate + D-Xylulose 5-phosphate <=> D-Fructose 6-phosphate + D-Glyceraldehyde 3-phosphate. D-Fructose 6-phosphate + D-Glyceraldehyde 3-phosphate <=> D-Erythrose 4-phosphate + D-Xylulose 5-phosphate (R01067, EC 2.2.1.1). Catalysed by transketolase: W7Y_0844.
9) D-Fructose 6-phosphate <=> alpha-D-Glucose 6-phosphate. alpha-D-Glucose 6-phosphate <=> D-Fructose 6-phosphate (R13199, EC 5.3.1.9). Catalysed by glucose-6-phosphate isomerase: W7Y_0291.
10) alpha-D-Glucose 6-phosphate <=> beta-D-Glucose 6-phosphate (R02739, EC 5.3.1.9). Catalysed by glucose-6-phosphate isomerase: W7Y_0291.

Phosphate acetyltransferase-acetate kinase pathway, acetyl-CoA => acetate (module M00579, complete in this genome):
1) Acetyl-CoA <=> Acetyl phosphate. Acetyl-CoA + Orthophosphate <=> CoA + Acetyl phosphate (R00230, EC 2.3.1.8). Catalysed by phosphate acetyltransferase: W7Y_0973.
2) Acetyl phosphate <=> Acetate. ATP + Acetate <=> ADP + Acetyl phosphate (R00315, EC 2.7.2.1). Catalysed by acetate kinase: W7Y_0974.

Reductive pentose phosphate cycle (Calvin cycle) (module M00165, partly present):
1) CO2 + D-Ribulose 1,5-bisphosphate <=> 3-Phospho-D-glycerate. Reaction R00024. No gene is listed for this step.
2) 3-Phospho-D-glycerate <=> 3-Phospho-D-glyceroyl phosphate. ATP + 3-Phospho-D-glycerate <=> ADP + 3-Phospho-D-glyceroyl phosphate (R01512, EC 2.7.2.3). Catalysed by phosphoglycerate kinase: W7Y_0853.
3) 3-Phospho-D-glyceroyl phosphate <=> D-Glyceraldehyde 3-phosphate. D-Glyceraldehyde 3-phosphate + Orthophosphate + NAD+ <=> 3-Phospho-D-glyceroyl phosphate + NADH + H+ (R01061, EC 1.2.1.12). Catalysed by glyceraldehyde 3-phosphate dehydrogenase (phosphorylating): W7Y_1163.
4) D-Glyceraldehyde 3-phosphate <=> Glycerone phosphate (R01015, EC 5.3.1.1). Catalysed by triosephosphate isomerase (TIM): W7Y_0852.
5) D-Glyceraldehyde 3-phosphate + Glycerone phosphate <=> D-Fructose 1,6-bisphosphate. D-Fructose 1,6-bisphosphate <=> Glycerone phosphate + D-Glyceraldehyde 3-phosphate (R01068, EC 4.1.2.13). Catalysed by fructose-bisphosphate aldolase, class II: W7Y_0126.
6) D-Fructose 1,6-bisphosphate <=> D-Fructose 6-phosphate. Reaction R00762. No gene is listed for this step.
7) D-Fructose 6-phosphate + D-Glyceraldehyde 3-phosphate <=> D-Erythrose 4-phosphate + D-Xylulose 5-phosphate. Reaction R01067 (W7Y_0844), as in step 8 of module M00004.
8) D-Erythrose 4-phosphate + Glycerone phosphate <=> Sedoheptulose 1,7-bisphosphate. Sedoheptulose 1,7-bisphosphate <=> Glycerone phosphate + D-Erythrose 4-phosphate (R01829, EC 4.1.2.13). Catalysed by fructose-bisphosphate aldolase, class II: W7Y_0126.
9) From the product of step 7: D-Erythrose 4-phosphate + D-Fructose 6-phosphate <=> Sedoheptulose 7-phosphate + D-Glyceraldehyde 3-phosphate. Reaction R08575 (W7Y_0845), as in step 7 of module M00004.
10) From the product of step 8: Sedoheptulose 1,7-bisphosphate <=> Sedoheptulose 7-phosphate. Reaction R01845. No gene is listed for this step.
11) Sedoheptulose 7-phosphate + D-Glyceraldehyde 3-phosphate <=> D-Ribose 5-phosphate + D-Xylulose 5-phosphate. Reaction R01641 (W7Y_0844), as in step 6 of module M00004.
12) D-Ribose 5-phosphate <=> D-Ribulose 5-phosphate. Reaction R01056 (W7Y_0422), as in step 5 of module M00004.
13) From the product of step 11: D-Xylulose 5-phosphate <=> D-Ribulose 5-phosphate. Reaction R01529 (W7Y_0794), as in step 4 of module M00004.
14) D-Ribulose 5-phosphate <=> D-Ribulose 1,5-bisphosphate. Reaction R01523. No gene is listed for this step.

Further reactions:
  Acetyl-CoA <=> Malonyl-CoA. ATP + Acetyl-CoA + HCO3- <=> ADP + Orthophosphate + Malonyl-CoA (R00742, EC 6.4.1.2). Catalysed by acetyl-CoA/propionyl-CoA/long-chain acyl-CoA carboxylase, biotin carboxylase, biotin carboxyl carrier protein: W7Y_0139, W7Y_0316.
  Propanoyl-CoA <=> (S)-Methylmalonyl-CoA. ATP + Propanoyl-CoA + HCO3- <=> ADP + Orthophosphate + (S)-Methylmalonyl-CoA (R01859, EC 6.4.1.3). Catalysed by propionyl-CoA carboxylase beta subunit: W7Y_0317; acetyl-CoA/propionyl-CoA/long-chain acyl-CoA carboxylase, biotin carboxylase, biotin carboxyl carrier protein: W7Y_0139, W7Y_0316.
  Succinate <=> Fumarate. Quinone + Succinate <=> Hydroquinone + Fumarate (R02164, EC 1.3.5.1). Catalysed by succinate dehydrogenase flavoprotein subunit: W7Y_1069; succinate dehydrogenase iron-sulfur subunit: W7Y_1070.
  Acetaldehyde <=> Acetyl-CoA. Acetaldehyde + CoA + NAD+ <=> Acetyl-CoA + NADH + H+ (R00228, EC 1.2.1.10). Catalysed by acetaldehyde dehydrogenase / alcohol dehydrogenase: W7Y_0380.
  Phosphoenolpyruvate <=> Oxaloacetate. Orthophosphate + Oxaloacetate <=> H2O + Phosphoenolpyruvate + CO2 (R00345, EC 4.1.1.31). Catalysed by phosphoenolpyruvate carboxylase: W7Y_0068.
  Succinate <=> Succinyl-CoA. ATP + Succinate + CoA <=> ADP + Orthophosphate + Succinyl-CoA (R00405, EC 6.2.1.5). Catalysed by succinyl-CoA synthetase alpha subunit: W7Y_0818; succinyl-CoA synthetase beta subunit: W7Y_0819.
  2-Oxoglutarate <=> Isocitrate. Isocitrate + NADP+ <=> 2-Oxoglutarate + CO2 + NADPH + H+ (R00267, EC 1.1.1.42). Catalysed by isocitrate dehydrogenase: W7Y_0771.
  Isocitrate <=> cis-Aconitate. Isocitrate <=> cis-Aconitate + H2O (R01900, EC 4.2.1.3). Catalysed by aconitate hydratase: W7Y_1135.
  cis-Aconitate <=> Citrate. Citrate <=> cis-Aconitate + H2O (R01325, EC 4.2.1.3). Catalysed by aconitate hydratase: W7Y_1135.
  Oxaloacetate + Acetyl-CoA <=> Citrate. Citrate + CoA <=> Acetyl-CoA + H2O + Oxaloacetate (R00351, EC 2.3.3.1). Catalysed by citrate synthase: W7Y_0540.
  Isocitrate <=> Oxalosuccinate. Isocitrate + NADP+ <=> Oxalosuccinate + NADPH + H+ (R01899, EC 1.1.1.42). Catalysed by isocitrate dehydrogenase: W7Y_0771.
  Oxalosuccinate <=> 2-Oxoglutarate. Oxalosuccinate <=> 2-Oxoglutarate + CO2 (R00268, EC 1.1.1.42). Catalysed by isocitrate dehydrogenase: W7Y_0771.
  2-Oxoglutarate <=> L-Glutamate. L-Glutamate + NADP+ + H2O <=> 2-Oxoglutarate + Ammonia + NADPH + H+ (R00248, EC 1.4.1.13, 1.4.1.4). Catalysed by glutamate dehydrogenase (NADP+): W7Y_0010; glutamate synthase (NADPH) large chain: W7Y_0894; glutamate synthase (NADPH) small chain: W7Y_0893.
  2-Phospho-D-glycerate <=> Phosphoenolpyruvate. 2-Phospho-D-glycerate <=> Phosphoenolpyruvate + H2O (R00658, EC 4.2.1.11). Catalysed by enolase 1/2/3: W7Y_1018.
  Formate + Tetrahydrofolate <=> 10-Formyltetrahydrofolate. Tetrahydrofolate + Formate + ATP <=> ADP + Orthophosphate + 10-Formyltetrahydrofolate (R00943, EC 6.3.4.3). Catalysed by formate--tetrahydrofolate ligase: W7Y_0224.
  10-Formyltetrahydrofolate <=> 5,10-Methenyltetrahydrofolate. 5,10-Methenyltetrahydrofolate + H2O <=> 10-Formyltetrahydrofolate + H+ (R01655, EC 3.5.4.9). Catalysed by methylenetetrahydrofolate dehydrogenase (NADP+) / methenyltetrahydrofolate cyclohydrolase: W7Y_0990.
  5,10-Methenyltetrahydrofolate <=> 5,10-Methylenetetrahydrofolate. 5,10-Methylenetetrahydrofolate + NADP+ <=> 5,10-Methenyltetrahydrofolate + NADPH (R01220, EC 1.5.1.5). Catalysed by methylenetetrahydrofolate dehydrogenase (NADP+) / methenyltetrahydrofolate cyclohydrolase: W7Y_0990.
  5,10-Methylenetetrahydrofolate <=> 5-Methyltetrahydrofolate. 5-Methyltetrahydrofolate + NAD+ <=> 5,10-Methylenetetrahydrofolate + NADH + H+ (R07168, EC 1.5.1.54). Catalysed by methylenetetrahydrofolate reductase (NADH): W7Y_0885.
  L-Aspartate <=> 4-Phospho-L-aspartate. ATP + L-Aspartate <=> ADP + 4-Phospho-L-aspartate (R00480, EC 2.7.2.4). Catalysed by aspartate kinase: W7Y_0209.
  4-Phospho-L-aspartate <=> L-Aspartate 4-semialdehyde. L-Aspartate 4-semialdehyde + Orthophosphate + NADP+ <=> 4-Phospho-L-aspartate + NADPH + H+ (R02291, EC 1.2.1.11). Catalysed by aspartate-semialdehyde dehydrogenase: W7Y_0211.
  L-Ribulose 5-phosphate <=> D-Xylulose 5-phosphate (R05850, EC 5.1.3.4). Catalysed by L-ribulose-5-phosphate 4-epimerase: W7Y_0065.
  (Z)-But-2-ene-1,2,3-tricarboxylate <=> (2S,3R)-3-Hydroxybutane-1,2,3-tricarboxylate. (2S,3R)-3-Hydroxybutane-1,2,3-tricarboxylate <=> (Z)-But-2-ene-1,2,3-tricarboxylate + H2O (R04425, EC 4.2.1.99). Catalysed by aconitate hydratase A / 2-methylisocitrate dehydratase: W7Y_1135.
  Pyruvate <=> Phosphoenolpyruvate. ATP + Pyruvate <=> ADP + Phosphoenolpyruvate (R00200, EC 2.7.1.40). Catalysed by pyruvate kinase: W7Y_0985.
  Pyruvate <=> Acetyl-CoA. Pyruvate + CoA + NAD+ <=> Acetyl-CoA + CO2 + NADH + H+ (R00209, EC 1.2.1.104). Catalysed by dihydrolipoyl dehydrogenase: W7Y_0704.
  Pyruvate <=> Acetyl-CoA. Acetyl-CoA + Formate <=> CoA + Pyruvate (R00212, EC 2.3.1.54). Catalysed by formate C-acetyltransferase: W7Y_1084.
  L-Glutamate <=> L-Glutamine. 2 L-Glutamate + NADP+ <=> L-Glutamine + 2-Oxoglutarate + NADPH + H+ (R00114, EC 1.4.1.13). Catalysed by glutamate synthase (NADPH) large chain: W7Y_0894; glutamate synthase (NADPH) small chain: W7Y_0893.
  2-Oxoglutarate <=> Succinyl-CoA. 2-Oxoglutarate + CoA + NAD+ <=> Succinyl-CoA + CO2 + NADH + H+ (R08549, EC 1.2.1.105). Catalysed by dihydrolipoyl dehydrogenase: W7Y_0704.
  L-Glutamate <=> L-Glutamyl-tRNA(Glu). tRNA(Glu) + L-Glutamate + ATP <=> L-Glutamyl-tRNA(Glu) + Diphosphate + AMP (R05578, EC 6.1.1.17). Catalysed by glutamyl-tRNA synthetase: W7Y_0232.
  3-Phospho-D-glycerate <=> 3-Phosphonooxypyruvate. 3-Phospho-D-glycerate + NAD+ <=> 3-Phosphonooxypyruvate + NADH + H+ (R01513, EC 1.1.1.95). Catalysed by D-3-phosphoglycerate dehydrogenase / 2-oxoglutarate reductase: W7Y_1213.
  D-Fructose 6-phosphate <=> D-Erythrose 4-phosphate. D-Fructose 6-phosphate + Orthophosphate <=> Acetyl phosphate + D-Erythrose 4-phosphate + H2O (R00761, EC 4.1.2.22). Catalysed by xylulose-5-phosphate/fructose-6-phosphate phosphoketolase: W7Y_0972.
  D-Ribose 5-phosphate <=> 5-Phospho-alpha-D-ribose 1-diphosphate. ATP + D-Ribose 5-phosphate <=> AMP + 5-Phospho-alpha-D-ribose 1-diphosphate (R01049, EC 2.7.6.1). Catalysed by ribose-phosphate pyrophosphokinase: W7Y_0745, W7Y_1495.
  2-Phospho-D-glycerate <=> 3-Phospho-D-glycerate (R01518, EC 5.4.2.11). Catalysed by 2,3-bisphosphoglycerate-dependent phosphoglycerate mutase: W7Y_0448, W7Y_0754.
  alpha-D-Glucose 6-phosphate <=> beta-D-Fructose 6-phosphate (R02740, EC 5.3.1.9). Catalysed by glucose-6-phosphate isomerase: W7Y_0291.
  L-Aspartate 4-semialdehyde <=> (2S,4S)-4-Hydroxy-2,3,4,5-tetrahydrodipicolinate. L-Aspartate 4-semialdehyde + Pyruvate <=> (2S,4S)-4-Hydroxy-2,3,4,5-tetrahydrodipicolinate + H2O (R10147, EC 4.3.3.7). Catalysed by 4-hydroxy-tetrahydrodipicolinate synthase: W7Y_1334.
  Ammonia <=> L-Glutamine. ATP + L-Glutamate + Ammonia <=> ADP + Orthophosphate + L-Glutamine (R00253, EC 6.3.1.2). Catalysed by glutamine synthetase: W7Y_0702, W7Y_1222.
  O-Succinyl-L-homoserine + Hydrogen sulfide <=> L-Homocysteine + Succinate (R01288, EC 2.5.1.48). Catalysed by cystathionine gamma-synthase: W7Y_0565.
  D-Glucose 1-phosphate <=> UDP-glucose. UTP + D-Glucose 1-phosphate <=> Diphosphate + UDP-glucose (R00289, EC 2.7.7.9). Catalysed by UTP--glucose-1-phosphate uridylyltransferase: W7Y_0810.
  UDP-glucose <=> UDP-glucuronate. UDP-glucose + H2O + 2 NAD+ <=> UDP-glucuronate + 2 NADH + 2 H+ (R00286, EC 1.1.1.22). Catalysed by UDPglucose 6-dehydrogenase: W7Y_1391.
  O-Phospho-L-serine <=> L-Serine. O-Phospho-L-serine + H2O <=> L-Serine + Orthophosphate (R00582, EC 3.1.3.3). Catalysed by phosphoserine phosphatase: W7Y_0639.
  Ethanol <=> Acetaldehyde. Ethanol + NAD+ <=> Acetaldehyde + NADH + H+ (R00754, EC 1.1.1.1). Catalysed by acetaldehyde dehydrogenase / alcohol dehydrogenase: W7Y_0380.
  D-Fructose 1-phosphate <=> Glycerone phosphate. D-Fructose 1-phosphate <=> Glycerone phosphate + D-Glyceraldehyde (R02568, EC 4.1.2.13). Catalysed by fructose-bisphosphate aldolase, class II: W7Y_0126.
  alpha-D-Glucose <=> beta-D-Glucose (R01602, EC 5.1.3.3). Catalysed by aldose 1-epimerase: W7Y_1166.
  beta-D-Glucose <=> beta-D-Glucose 6-phosphate. Polyphosphate + beta-D-Glucose <=> Polyphosphate + beta-D-Glucose 6-phosphate (R02187, EC 2.7.1.63). Catalysed by polyphosphate glucokinase: W7Y_0694.
  alpha-D-Glucose <=> alpha-D-Glucose 6-phosphate. Polyphosphate + alpha-D-Glucose <=> Polyphosphate + alpha-D-Glucose 6-phosphate (R02189, EC 2.7.1.63). Catalysed by polyphosphate glucokinase: W7Y_0694.
  D-Glucose 1-phosphate <=> alpha-D-Glucose 6-phosphate (R00959, EC 5.4.2.2). Catalysed by phosphoglucomutase: W7Y_0427.
  Butanal <=> Butanoyl-CoA. Butanal + CoA + NAD+ <=> Butanoyl-CoA + NADH + H+ (R01172, EC 1.2.1.10). Catalysed by acetaldehyde dehydrogenase / alcohol dehydrogenase: W7Y_0380.
  Pyridoxine <=> Pyridoxal. Pyridoxine + NADP+ <=> Pyridoxal + NADPH + H+ (R01708, EC 1.1.1.65). Catalysed by pyridoxine 4-dehydrogenase: W7Y_0331.
  L-Homoserine <=> O-Phospho-L-homoserine. ATP + L-Homoserine <=> ADP + O-Phospho-L-homoserine (R01771, EC 2.7.1.39). Catalysed by homoserine kinase: W7Y_1412.
  O-Phospho-L-homoserine <=> L-Threonine. O-Phospho-L-homoserine + H2O <=> L-Threonine + Orthophosphate (R01466, EC 4.2.3.1). Catalysed by threonine synthase: W7Y_0741.
  L-Threonine <=> Glycine. L-Threonine <=> Glycine + Acetaldehyde (R00751, EC 4.1.2.48). Catalysed by threonine aldolase: W7Y_0618.
  L-Homoserine <=> L-Aspartate 4-semialdehyde. L-Homoserine + NAD+ <=> L-Aspartate 4-semialdehyde + NADH + H+ (R01773, EC 1.1.1.3). Catalysed by homoserine dehydrogenase: W7Y_1413.
  L-Homoserine <=> L-Aspartate 4-semialdehyde. L-Homoserine + NADP+ <=> L-Aspartate 4-semialdehyde + NADPH + H+ (R01775, EC 1.1.1.3). Catalysed by homoserine dehydrogenase: W7Y_1413.
  L-Homoserine <=> O-Succinyl-L-homoserine. Succinyl-CoA + L-Homoserine <=> CoA + O-Succinyl-L-homoserine (R01777, EC 2.3.1.46). Catalysed by homoserine O-succinyltransferase/O-acetyltransferase: W7Y_1434.
  (S)-Lactate <=> Pyruvate. (S)-Lactate + NAD+ <=> Pyruvate + NADH + H+ (R00703, EC 1.1.1.27). Catalysed by L-lactate dehydrogenase: W7Y_0322, W7Y_1218.
  N-Succinyl-LL-2,6-diaminoheptanedioate <=> LL-2,6-Diaminoheptanedioate. N-Succinyl-LL-2,6-diaminoheptanedioate + H2O <=> Succinate + LL-2,6-Diaminoheptanedioate (R02734, EC 3.5.1.18). Catalysed by succinyl-diaminopimelate desuccinylase: W7Y_0299.
  LL-2,6-Diaminoheptanedioate <=> meso-2,6-Diaminoheptanedioate (R02735, EC 5.1.1.7). Catalysed by diaminopimelate epimerase: W7Y_1266.
  meso-2,6-Diaminoheptanedioate <=> L-Lysine. meso-2,6-Diaminoheptanedioate <=> L-Lysine + CO2 (R00451, EC 4.1.1.20). Catalysed by diaminopimelate decarboxylase: W7Y_1414.
  2-Carboxy-2,5-dihydro-5-oxofuran-2-acetate <=> 2-Oxo-2,3-dihydrofuran-5-acetate. 2-Carboxy-2,5-dihydro-5-oxofuran-2-acetate <=> 2-Oxo-2,3-dihydrofuran-5-acetate + CO2 (R03470, EC 4.1.1.44). Catalysed by 4-carboxymuconolactone decarboxylase: W7Y_0113, W7Y_0864.
  O-Phospho-L-serine <=> 3-Phosphonooxypyruvate. O-Phospho-L-serine + 2-Oxoglutarate <=> 3-Phosphonooxypyruvate + L-Glutamate (R04173, EC 2.6.1.52). Catalysed by phosphoserine aminotransferase: W7Y_0455.
  2,3,4,5-Tetrahydrodipicolinate <=> (2S,4S)-4-Hydroxy-2,3,4,5-tetrahydrodipicolinate. 2,3,4,5-Tetrahydrodipicolinate + NAD+ + H2O <=> (2S,4S)-4-Hydroxy-2,3,4,5-tetrahydrodipicolinate + NADH + H+ (R04198, EC 1.17.1.8). Catalysed by 4-hydroxy-tetrahydrodipicolinate reductase: W7Y_1335.
  2,3,4,5-Tetrahydrodipicolinate <=> (2S,4S)-4-Hydroxy-2,3,4,5-tetrahydrodipicolinate. 2,3,4,5-Tetrahydrodipicolinate + NADP+ + H2O <=> (2S,4S)-4-Hydroxy-2,3,4,5-tetrahydrodipicolinate + NADPH + H+ (R04199, EC 1.17.1.8). Catalysed by 4-hydroxy-tetrahydrodipicolinate reductase: W7Y_1335.
  2,3,4,5-Tetrahydrodipicolinate <=> N-Succinyl-2-L-amino-6-oxoheptanedioate. Succinyl-CoA + 2,3,4,5-Tetrahydrodipicolinate + H2O <=> CoA + N-Succinyl-2-L-amino-6-oxoheptanedioate (R04365, EC 2.3.1.117). Catalysed by 2,3,4,5-tetrahydropyridine-2,6-dicarboxylate N-succinyltransferase: W7Y_0542.
  N-Succinyl-LL-2,6-diaminoheptanedioate <=> N-Succinyl-2-L-amino-6-oxoheptanedioate. N-Succinyl-LL-2,6-diaminoheptanedioate + 2-Oxoglutarate <=> N-Succinyl-2-L-amino-6-oxoheptanedioate + L-Glutamate (R04475, EC 2.6.1.17). Catalysed by acetylornithine/N-succinyldiaminopimelate aminotransferase: W7Y_0725.
  Chloroacetic acid <=> Glycolate. Chloroacetic acid + H2O <=> Glycolate + Hydrochloric acid (R05287, EC 3.8.1.2). Catalysed by 2-haloacid dehalogenase: W7Y_0101, W7Y_0481, W7Y_0870.
  trans-3-Chloro-2-propene-1-ol <=> trans-3-Chloroallyl aldehyde. trans-3-Chloro-2-propene-1-ol + NAD+ <=> trans-3-Chloroallyl aldehyde + NADH + H+ (R05233, EC 1.1.1.1). Catalysed by acetaldehyde dehydrogenase / alcohol dehydrogenase: W7Y_0380.
  cis-3-Chloro-2-propene-1-ol <=> cis-3-Chloroallyl aldehyde. cis-3-Chloro-2-propene-1-ol + NAD+ <=> cis-3-Chloroallyl aldehyde + NADH + H+ (R05234, EC 1.1.1.1). Catalysed by acetaldehyde dehydrogenase / alcohol dehydrogenase: W7Y_0380.
  1-Hydroxymethylnaphthalene <=> 1-Naphthaldehyde. 1-Hydroxymethylnaphthalene + NAD+ <=> 1-Naphthaldehyde + NADH + H+ (R06917, EC 1.1.1.1). Catalysed by acetaldehyde dehydrogenase / alcohol dehydrogenase: W7Y_0380.
  (2-Naphthyl)methanol <=> 2-Naphthaldehyde. (2-Naphthyl)methanol + NAD+ <=> 2-Naphthaldehyde + NADH + H+ (R06927, EC 1.1.1.1). Catalysed by acetaldehyde dehydrogenase / alcohol dehydrogenase: W7Y_0380.

Modules complete in this genome:
  Pentose phosphate pathway (Pentose phosphate cycle) (M00004)
  Pentose phosphate pathway, oxidative phase, glucose-6P => ribulose-5P (M00006)
  Pentose phosphate pathway, non-oxidative phase, fructose-6P => ribose-5P (M00007)
  Phosphate acetyltransferase-acetate kinase pathway, acetyl-CoA => acetate (M00579)
